A KEGG organism pathway
Organism: Paraburkholderia graminis (Prokaryotes > Bacteria > Betaproteobacteria > Paraburkholderia) (part 2 of 10)
Genes are placed on KEGG's reference pathway by orthology. The organism may not use every step.

Reaction sequence 6
(7) Sedoheptulose 7-phosphate + D-Glyceraldehyde 3-phosphate <=> D-Erythrose 4-phosphate + D-Fructose 6-phosphate. Reaction R08575 (tal), as in step 9 of reaction sequence 3.
(8) D-Erythrose 4-phosphate + D-Xylulose 5-phosphate <=> D-Fructose 6-phosphate + D-Glyceraldehyde 3-phosphate. Reaction R01067 (tkt, CUJ91_19000, CUJ91_19005, CUJ91_30620, CUJ91_30625), as in step 7 of reaction sequence 3.
(9) D-Fructose 6-phosphate <=> alpha-D-Glucose 6-phosphate. alpha-D-Glucose 6-phosphate <=> D-Fructose 6-phosphate (R13199, EC 5.3.1.9). Catalysed by glucose-6-phosphate isomerase: CUJ91_08550.
(10) alpha-D-Glucose 6-phosphate <=> beta-D-Glucose 6-phosphate (R02739, EC 5.3.1.9). Catalysed by glucose-6-phosphate isomerase: CUJ91_08550.

Reaction sequence 7
(1) Acetyl-CoA + Oxaloacetate <=> Citrate. Citrate + CoA <=> Acetyl-CoA + H2O + Oxaloacetate (R00351, EC 2.3.3.1, 2.3.3.5). Catalysed by citrate synthase: CUJ91_14315, gltA (CUJ91_30595); 2-methylcitrate synthase: CUJ91_19275, CUJ91_30550.
(2) Citrate <=> Isocitrate. Citrate <=> cis-Aconitate + H2O (R01325, EC 4.2.1.3). Catalysed by aconitate hydratase A / 2-methylisocitrate dehydratase: acnA (CUJ91_30535). Then: Isocitrate <=> cis-Aconitate + H2O (R01900, EC 4.2.1.3). Catalysed by aconitate hydratase A / 2-methylisocitrate dehydratase: acnA. Alternatively: Citrate <=> Isocitrate (R01324, EC 4.2.1.3). Catalysed by aconitate hydratase A / 2-methylisocitrate dehydratase: acnA.
(3) Isocitrate <=> 2-Oxoglutarate. Isocitrate + NADP+ <=> Oxalosuccinate + NADPH + H+ (R01899, EC 1.1.1.42). Catalysed by isocitrate dehydrogenase: CUJ91_14240, CUJ91_29000. Then: Oxalosuccinate <=> 2-Oxoglutarate + CO2 (R00268, EC 1.1.1.42). Catalysed by isocitrate dehydrogenase: CUJ91_14240, CUJ91_29000. Alternatively: Isocitrate + NADP+ <=> 2-Oxoglutarate + CO2 + NADPH + H+ (R00267, EC 1.1.1.42). Catalysed by isocitrate dehydrogenase: CUJ91_14240, CUJ91_29000.
(4) 2-Oxoglutarate + Enzyme N6-(lipoyl)lysine => [Dihydrolipoyllysine-residue succinyltransferase] S-succinyldihydrolipoyllysine. 2-Oxoglutarate + Thiamin diphosphate <=> 3-Carboxy-1-hydroxypropyl-ThPP + CO2 (R00621, EC 1.2.4.2). Catalysed by 2-oxoglutarate dehydrogenase E1 component: sucA (CUJ91_10055), CUJ91_28470. Then: 3-Carboxy-1-hydroxypropyl-ThPP + Enzyme N6-(lipoyl)lysine <=> [Dihydrolipoyllysine-residue succinyltransferase] S-succinyldihydrolipoyllysine + Thiamin diphosphate (R03316, EC 1.2.4.2). Catalysed by 2-oxoglutarate dehydrogenase E1 component: sucA, CUJ91_28470. Alternatively: 2-Oxoglutarate + Enzyme N6-(lipoyl)lysine <=> [Dihydrolipoyllysine-residue succinyltransferase] S-succinyldihydrolipoyllysine + CO2 (R01700, EC 1.2.4.2). Catalysed by 2-oxoglutarate dehydrogenase E1 component: sucA, CUJ91_28470.
(5) [Dihydrolipoyllysine-residue succinyltransferase] S-succinyldihydrolipoyllysine => Succinyl-CoA + Enzyme N6-(dihydrolipoyl)lysine. Succinyl-CoA + Enzyme N6-(dihydrolipoyl)lysine <=> CoA + [Dihydrolipoyllysine-residue succinyltransferase] S-succinyldihydrolipoyllysine (R02570, EC 2.3.1.61). Catalysed by 2-oxoglutarate dehydrogenase E2 component (dihydrolipoamide succinyltransferase): CUJ91_10050.
(6) Enzyme N6-(dihydrolipoyl)lysine <=> Enzyme N6-(lipoyl)lysine. Enzyme N6-(dihydrolipoyl)lysine + NAD+ <=> Enzyme N6-(lipoyl)lysine + NADH + H+ (R07618, EC 1.8.1.4). Catalysed by dihydrolipoyl dehydrogenase: lpdA (CUJ91_10045), lpdA (CUJ91_11680), CUJ91_28710.
(7) Succinyl-CoA <=> Succinate. ATP + Succinate + CoA <=> ADP + Orthophosphate + Succinyl-CoA (R00405, EC 6.2.1.5). Catalysed by succinyl-CoA synthetase alpha subunit: CUJ91_14860; succinyl-CoA synthetase beta subunit: CUJ91_14865.
(8) Succinate <=> Fumarate. Quinone + Succinate <=> Hydroquinone + Fumarate (R02164, EC 1.3.5.1). Catalysed by succinate dehydrogenase flavoprotein subunit: CUJ91_18550, CUJ91_30580; succinate dehydrogenase iron-sulfur subunit: sdhB (CUJ91_18545), sdhB (CUJ91_30585); succinate dehydrogenase cytochrome b subunit: sdhC (CUJ91_18560), sdhC (CUJ91_30570); succinate dehydrogenase membrane anchor subunit: sdhD (CUJ91_18555), sdhD (CUJ91_30575).
(9) Fumarate <=> (S)-Malate. (S)-Malate <=> Fumarate + H2O (R01082, EC 4.2.1.2). Catalysed by fumarate hydratase, class I: CUJ91_06260; fumarate hydratase, class II: fumC (CUJ91_13190).
(10) (S)-Malate <=> Oxaloacetate. (S)-Malate + NAD+ <=> Oxaloacetate + NADH + H+ (R00342, EC 1.1.1.37). Catalysed by malate dehydrogenase: CUJ91_30560.

Reaction sequence 8
(1) L-Glutamate <=> L-Glutamyl-tRNA(Glu). tRNA(Glu) + L-Glutamate + ATP <=> L-Glutamyl-tRNA(Glu) + Diphosphate + AMP (R05578, EC 6.1.1.17). Catalysed by glutamyl-tRNA synthetase: CUJ91_10475.
(2) L-Glutamyl-tRNA(Glu) <=> (S)-4-Amino-5-oxopentanoate. L-Glutamyl-tRNA(Glu) + NADPH + H+ <=> (S)-4-Amino-5-oxopentanoate + tRNA(Glu) + NADP+ (R04109, EC 1.2.1.70). Catalysed by glutamyl-tRNA reductase: CUJ91_15985.
(3) (S)-4-Amino-5-oxopentanoate <=> 5-Aminolevulinate. 5-Aminolevulinate <=> (S)-4-Amino-5-oxopentanoate (R02272, EC 5.4.3.8). Catalysed by glutamate-1-semialdehyde 2,1-aminomutase: hemL (CUJ91_13870), CUJ91_33350.
(4) 5-Aminolevulinate <=> Porphobilinogen. 2 5-Aminolevulinate <=> Porphobilinogen + 2 H2O (R00036, EC 4.2.1.24). Catalysed by porphobilinogen synthase: CUJ91_16450.
(5) Porphobilinogen <=> Hydroxymethylbilane. 4 Porphobilinogen + H2O <=> Hydroxymethylbilane + 4 Ammonia (R00084, EC 2.5.1.61). Catalysed by hydroxymethylbilane synthase: CUJ91_04270.
(6) Hydroxymethylbilane <=> Uroporphyrinogen III. Hydroxymethylbilane <=> Uroporphyrinogen III + H2O (R03165, EC 4.2.1.75). Catalysed by uroporphyrinogen III methyltransferase / synthase: CUJ91_04275.
(7) Uroporphyrinogen III <=> Coproporphyrinogen III. Uroporphyrinogen III <=> Coproporphyrinogen III + 4 CO2 (R03197, EC 4.1.1.37). Catalysed by uroporphyrinogen decarboxylase: CUJ91_17760.
(8) Coproporphyrinogen III <=> Protoporphyrinogen IX. Coproporphyrinogen III + Oxygen <=> Protoporphyrinogen IX + 2 CO2 + 2 H2O (R03220, EC 1.3.3.3). Catalysed by coproporphyrinogen III oxidase: CUJ91_05640. Alternatively: Coproporphyrinogen III + 2 S-Adenosyl-L-methionine <=> Protoporphyrinogen IX + 2 CO2 + 2 L-Methionine + 2 5'-Deoxyadenosine (R06895, EC 1.3.98.3). Catalysed by oxygen-independent coproporphyrinogen III oxidase: hemN (CUJ91_14005).
(9) Protoporphyrinogen IX <=> Protoporphyrin. Protoporphyrinogen IX + 3 Oxygen <=> Protoporphyrin + 3 Hydrogen peroxide (R03222, EC 1.3.3.4). Catalysed by protoporphyrinogen/coproporphyrinogen III oxidase: CUJ91_33560. Alternatively: Protoporphyrinogen IX + 3 Acceptor <=> Protoporphyrin + 3 Reduced acceptor (R12605, EC 1.3.99.-). Catalysed by protoporphyrinogen IX oxidase: CUJ91_15250.
(10) Protoporphyrin <=> Heme. Protoporphyrin + Fe2+ <=> Heme + 2 H+ (R00310, EC 4.98.1.1). Catalysed by protoporphyrin/coproporphyrin ferrochelatase: CUJ91_02625.

Reaction sequence 9
(1) Pyruvate <=> (S)-2-Acetolactate. (S)-2-Acetolactate + CO2 <=> 2 Pyruvate (R00226, EC 2.2.1.6). Catalysed by acetolactate synthase I/II/III large subunit: CUJ91_05115, ilvB (CUJ91_05790), ilvB (CUJ91_10640), CUJ91_17740, CUJ91_22605, CUJ91_24915, CUJ91_29830, CUJ91_33555; acetolactate synthase I/III small subunit: CUJ91_05795.
(2) (S)-2-Acetolactate <=> 3-Hydroxy-3-methyl-2-oxobutanoic acid (R05071, EC 1.1.1.86). Catalysed by ketol-acid reductoisomerase: CUJ91_05800.
(3) 3-Hydroxy-3-methyl-2-oxobutanoic acid => (R)-2,3-Dihydroxy-3-methylbutanoate. (R)-2,3-Dihydroxy-3-methylbutanoate + NADP+ <=> 3-Hydroxy-3-methyl-2-oxobutanoic acid + NADPH + H+ (R04440, EC 1.1.1.86). Catalysed by ketol-acid reductoisomerase: CUJ91_05800.
  Alternative to steps 2-3: (S)-2-Acetolactate => (R)-2,3-Dihydroxy-3-methylbutanoate. (R)-2,3-Dihydroxy-3-methylbutanoate + NADP+ <=> (S)-2-Acetolactate + NADPH + H+ (R04439, EC 1.1.1.86). Catalysed by ketol-acid reductoisomerase: CUJ91_05800.
(4) (R)-2,3-Dihydroxy-3-methylbutanoate <=> 3-Methyl-2-oxobutanoic acid. (R)-2,3-Dihydroxy-3-methylbutanoate <=> 3-Methyl-2-oxobutanoic acid + H2O (R04441, EC 4.2.1.9). Catalysed by dihydroxy-acid dehydratase: ilvD (CUJ91_03885), CUJ91_25860.
(5) 3-Methyl-2-oxobutanoic acid <=> L-Valine. L-Valine + 2-Oxoglutarate <=> 3-Methyl-2-oxobutanoic acid + L-Glutamate (R01214, EC 2.6.1.42). Catalysed by branched-chain amino acid aminotransferase: CUJ91_14805.
(6) New starting compound: 2-Oxobutanoate <=> (S)-2-Aceto-2-hydroxybutanoate. Pyruvate + 2-Oxobutanoate <=> (S)-2-Aceto-2-hydroxybutanoate + CO2 (R08648, EC 2.2.1.6). Catalysed by acetolactate synthase I/II/III large subunit: CUJ91_05115, ilvB, CUJ91_17740, CUJ91_22605, CUJ91_24915, CUJ91_29830, CUJ91_33555; acetolactate synthase I/III small subunit: CUJ91_05795.
(7) (S)-2-Aceto-2-hydroxybutanoate <=> (R)-3-Hydroxy-3-methyl-2-oxopentanoate (R05069, EC 1.1.1.86). Catalysed by ketol-acid reductoisomerase: CUJ91_05800.
(8) (R)-3-Hydroxy-3-methyl-2-oxopentanoate => (R)-2,3-Dihydroxy-3-methylpentanoate. (R)-2,3-Dihydroxy-3-methylpentanoate + NADP+ <=> (R)-3-Hydroxy-3-methyl-2-oxopentanoate + NADPH + H+ (R05068, EC 1.1.1.86). Catalysed by ketol-acid reductoisomerase: CUJ91_05800.
(9) (R)-2,3-Dihydroxy-3-methylpentanoate <=> (S)-3-Methyl-2-oxopentanoic acid. (R)-2,3-Dihydroxy-3-methylpentanoate <=> (S)-3-Methyl-2-oxopentanoic acid + H2O (R05070, EC 4.2.1.9). Catalysed by dihydroxy-acid dehydratase: ilvD, CUJ91_25860.
(10) (S)-3-Methyl-2-oxopentanoic acid <=> L-Isoleucine. L-Isoleucine + 2-Oxoglutarate <=> (S)-3-Methyl-2-oxopentanoic acid + L-Glutamate (R02199, EC 2.6.1.42). Catalysed by branched-chain amino acid aminotransferase: CUJ91_14805.

Reaction sequence 10
(1) 5-Phospho-alpha-D-ribose 1-diphosphate <=> 1-(5-Phospho-D-ribosyl)-ATP. 1-(5-Phospho-D-ribosyl)-ATP + Diphosphate <=> ATP + 5-Phospho-alpha-D-ribose 1-diphosphate (R01071, EC 2.4.2.17). Catalysed by ATP phosphoribosyltransferase: CUJ91_16190; ATP phosphoribosyltransferase regulatory subunit: CUJ91_11390.
(2) 1-(5-Phospho-D-ribosyl)-ATP <=> Phosphoribosyl-AMP. 1-(5-Phospho-D-ribosyl)-ATP + H2O <=> Phosphoribosyl-AMP + Diphosphate (R04035, EC 3.6.1.31). Catalysed by phosphoribosyl-ATP pyrophosphohydrolase: CUJ91_16145.
(3) Phosphoribosyl-AMP <=> 5-(5-Phospho-D-ribosylaminoformimino)-1-(5-phosphoribosyl)-imidazole-4-carboxamide. Phosphoribosyl-AMP + H2O <=> 5-(5-Phospho-D-ribosylaminoformimino)-1-(5-phosphoribosyl)-imidazole-4-carboxamide (R04037, EC 3.5.4.19). Catalysed by phosphoribosyl-AMP cyclohydrolase: CUJ91_16150.
(4) 5-(5-Phospho-D-ribosylaminoformimino)-1-(5-phosphoribosyl)-imidazole-4-carboxamide <=> N-(5'-Phospho-D-1'-ribulosylformimino)-5-amino-1-(5''-phospho-D-ribosyl)-4-imidazolecarboxamide (R04640, EC 5.3.1.16). Catalysed by phosphoribosylformimino-5-aminoimidazole carboxamide ribotide isomerase: hisA (CUJ91_16160), CUJ91_21385.
(5) N-(5'-Phospho-D-1'-ribulosylformimino)-5-amino-1-(5''-phospho-D-ribosyl)-4-imidazolecarboxamide <=> D-erythro-1-(Imidazol-4-yl)glycerol 3-phosphate. N-(5'-Phospho-D-1'-ribulosylformimino)-5-amino-1-(5''-phospho-D-ribosyl)-4-imidazolecarboxamide + L-Glutamine <=> D-erythro-1-(Imidazol-4-yl)glycerol 3-phosphate + 1-(5'-Phosphoribosyl)-5-amino-4-imidazolecarboxamide + L-Glutamate (R04558, EC 4.3.2.10). Catalysed by imidazole glycerol-phosphate synthase subunit HisF: CUJ91_16155; imidazole glycerol-phosphate synthase subunit HisH: CUJ91_16165.
(6) D-erythro-1-(Imidazol-4-yl)glycerol 3-phosphate <=> 3-(Imidazol-4-yl)-2-oxopropyl phosphate. D-erythro-1-(Imidazol-4-yl)glycerol 3-phosphate <=> 3-(Imidazol-4-yl)-2-oxopropyl phosphate + H2O (R03457, EC 4.2.1.19). Catalysed by imidazoleglycerol-phosphate dehydratase: CUJ91_16175.
(7) 3-(Imidazol-4-yl)-2-oxopropyl phosphate <=> L-Histidinol phosphate. L-Histidinol phosphate + 2-Oxoglutarate <=> 3-(Imidazol-4-yl)-2-oxopropyl phosphate + L-Glutamate (R03243, EC 2.6.1.9). Catalysed by histidinol-phosphate aminotransferase: CUJ91_01855, CUJ91_13435, CUJ91_16180.
(8) L-Histidinol phosphate <=> L-Histidinol. L-Histidinol phosphate + H2O <=> L-Histidinol + Orthophosphate (R03013, EC 3.1.3.15). Catalysed by histidinol-phosphatase: CUJ91_01530, CUJ91_02680.
(9) L-Histidinol <=> L-Histidinal. L-Histidinol + NAD+ <=> L-Histidinal + NADH + H+ (R03012, EC 1.1.1.23). Catalysed by histidinol dehydrogenase: hisD (CUJ91_16185).
(10) L-Histidinal <=> L-Histidine. L-Histidinal + H2O + NAD+ <=> L-Histidine + NADH + H+ (R01163, EC 1.1.1.23). Catalysed by histidinol dehydrogenase: hisD.

Reaction sequence 11
(1) L-Aspartate <=> 4-Phospho-L-aspartate. ATP + L-Aspartate <=> ADP + 4-Phospho-L-aspartate (R00480, EC 2.7.2.4). Catalysed by aspartate kinase: CUJ91_11250.
(2) 4-Phospho-L-aspartate <=> L-Aspartate 4-semialdehyde. L-Aspartate 4-semialdehyde + Orthophosphate + NADP+ <=> 4-Phospho-L-aspartate + NADPH + H+ (R02291, EC 1.2.1.11). Catalysed by aspartate-semialdehyde dehydrogenase: asd (CUJ91_30770).
(3) L-Aspartate 4-semialdehyde <=> (2S,4S)-4-Hydroxy-2,3,4,5-tetrahydrodipicolinate. L-Aspartate 4-semialdehyde + Pyruvate <=> (2S,4S)-4-Hydroxy-2,3,4,5-tetrahydrodipicolinate + H2O (R10147, EC 4.3.3.7). Catalysed by 4-hydroxy-tetrahydrodipicolinate synthase: CUJ91_11475, CUJ91_18660, dapA (CUJ91_19970), CUJ91_22510, CUJ91_28435.
(4) (2S,4S)-4-Hydroxy-2,3,4,5-tetrahydrodipicolinate <=> 2,3,4,5-Tetrahydrodipicolinate. 2,3,4,5-Tetrahydrodipicolinate + NAD+ + H2O <=> (2S,4S)-4-Hydroxy-2,3,4,5-tetrahydrodipicolinate + NADH + H+ (R04198, EC 1.17.1.8). Catalysed by 4-hydroxy-tetrahydrodipicolinate reductase: CUJ91_15285. Alternatively: 2,3,4,5-Tetrahydrodipicolinate + NADP+ + H2O <=> (2S,4S)-4-Hydroxy-2,3,4,5-tetrahydrodipicolinate + NADPH + H+ (R04199, EC 1.17.1.8). Catalysed by 4-hydroxy-tetrahydrodipicolinate reductase: CUJ91_15285.
(5) 2,3,4,5-Tetrahydrodipicolinate <=> N-Succinyl-2-L-amino-6-oxoheptanedioate. Succinyl-CoA + 2,3,4,5-Tetrahydrodipicolinate + H2O <=> CoA + N-Succinyl-2-L-amino-6-oxoheptanedioate (R04365, EC 2.3.1.117). Catalysed by 2,3,4,5-tetrahydropyridine-2,6-dicarboxylate N-succinyltransferase: dapD (CUJ91_10310).
(6) N-Succinyl-2-L-amino-6-oxoheptanedioate <=> N-Succinyl-LL-2,6-diaminoheptanedioate. N-Succinyl-LL-2,6-diaminoheptanedioate + 2-Oxoglutarate <=> N-Succinyl-2-L-amino-6-oxoheptanedioate + L-Glutamate (R04475, EC 2.6.1.17). Catalysed by acetylornithine/N-succinyldiaminopimelate aminotransferase: CUJ91_14090; N-succinyldiaminopimelate aminotransferase: CUJ91_10305.
(7) N-Succinyl-LL-2,6-diaminoheptanedioate <=> LL-2,6-Diaminoheptanedioate. N-Succinyl-LL-2,6-diaminoheptanedioate + H2O <=> Succinate + LL-2,6-Diaminoheptanedioate (R02734, EC 3.5.1.18). Catalysed by succinyl-diaminopimelate desuccinylase: CUJ91_10320.
(8) LL-2,6-Diaminoheptanedioate <=> meso-2,6-Diaminoheptanedioate (R02735, EC 5.1.1.7). Catalysed by diaminopimelate epimerase: CUJ91_00810.
(9) meso-2,6-Diaminoheptanedioate <=> L-Lysine. meso-2,6-Diaminoheptanedioate <=> L-Lysine + CO2 (R00451, EC 4.1.1.20). Catalysed by diaminopimelate decarboxylase: lysA (CUJ91_16415).

Reaction sequence 12
(1) Cob(II)yrinate a,c diamide <=> Adenosyl cobyrinate a,c diamide. 2 ATP + 2 Cob(II)yrinate a,c diamide + [Reduced NADPH---hemoprotein reductase] <=> 2 Triphosphate + 2 Adenosyl cobyrinate a,c diamide + [Oxidized NADPH---hemoprotein reductase] (R12184, EC 2.5.1.17). Catalysed by cob(I)alamin adenosyltransferase: CUJ91_02565; cob(I)alamin adenosyltransferase: cobO (CUJ91_24270).
(2) Adenosyl cobyrinate a,c diamide <=> Adenosyl cobyrinate hexaamide. Adenosyl cobyrinate a,c diamide + 4 L-Glutamine + 4 ATP + 4 H2O <=> Adenosyl cobyrinate hexaamide + 4 L-Glutamate + 4 Orthophosphate + 4 ADP (R05225, EC 6.3.5.10). Catalysed by adenosylcobyric acid synthase: CUJ91_03975.
(3) Adenosyl cobyrinate hexaamide <=> Adenosyl cobinamide. ATP + Adenosyl cobyrinate hexaamide + (R)-1-Aminopropan-2-ol <=> ADP + Orthophosphate + Adenosyl cobinamide (R07302, EC 6.3.1.10). Catalysed by cobalamin biosynthesis protein CobC: CUJ91_03960; adenosylcobinamide-phosphate synthase: CUJ91_03965, CUJ91_13275.
(4) Adenosyl cobinamide <=> Adenosyl cobinamide phosphate. Adenosyl cobinamide + ATP <=> Adenosyl cobinamide phosphate + ADP (R05221, EC 2.7.1.156). Catalysed by adenosylcobinamide kinase / adenosylcobinamide-phosphate guanylyltransferase: CUJ91_03970. Alternatively: Adenosyl cobinamide + GTP <=> Adenosyl cobinamide phosphate + GDP (R06558, EC 2.7.1.156). Catalysed by adenosylcobinamide kinase / adenosylcobinamide-phosphate guanylyltransferase: CUJ91_03970.
  Alternative to steps 3-4: Adenosyl cobyrinate hexaamide <=> Adenosyl cobinamide phosphate. Adenosyl cobyrinate hexaamide + D-1-Aminopropan-2-ol O-phosphate + ATP <=> Adenosyl cobinamide phosphate + ADP + Orthophosphate (R06529, EC 6.3.1.10). Catalysed by cobalamin biosynthesis protein CobC: CUJ91_03960; adenosylcobinamide-phosphate synthase: CUJ91_03965, CUJ91_13275.
(5) Adenosyl cobinamide phosphate <=> Adenosine-GDP-cobinamide. Adenosyl cobinamide phosphate + GTP <=> Adenosine-GDP-cobinamide + Diphosphate (R05222, EC 2.7.7.62). Catalysed by adenosylcobinamide kinase / adenosylcobinamide-phosphate guanylyltransferase: CUJ91_03970.
(6) New starting compound: Dimethylbenzimidazole <=> N1-(5-Phospho-alpha-D-ribosyl)-5,6-dimethylbenzimidazole. Nicotinate D-ribonucleotide + Dimethylbenzimidazole <=> Nicotinate + N1-(5-Phospho-alpha-D-ribosyl)-5,6-dimethylbenzimidazole + H+ (R04148, EC 2.4.2.21). Catalysed by nicotinate-nucleotide--dimethylbenzimidazole phosphoribosyltransferase: cobT (CUJ91_03940).
(7) N1-(5-Phospho-alpha-D-ribosyl)-5,6-dimethylbenzimidazole <=> alpha-Ribazole. N1-(5-Phospho-alpha-D-ribosyl)-5,6-dimethylbenzimidazole + H2O <=> alpha-Ribazole + Orthophosphate (R04594, EC 3.1.3.73). Catalysed by alpha-ribazole phosphatase: cobC (CUJ91_03950).
(8) Adenosine-GDP-cobinamide + alpha-Ribazole <=> Cobamide coenzyme. Cobamide coenzyme + GMP <=> Adenosine-GDP-cobinamide + alpha-Ribazole (R05223, EC 2.7.8.26). Catalysed by adenosylcobinamide-GDP ribazoletransferase: CUJ91_03945.

Reaction sequence 13
(1) Oxaloacetate <=> Phosphoenolpyruvate. GTP + Oxaloacetate <=> GDP + Phosphoenolpyruvate + CO2 (R00431, EC 4.1.1.32). Catalysed by phosphoenolpyruvate carboxykinase (GTP): CUJ91_00570. Alternatively: ITP + Oxaloacetate <=> IDP + Phosphoenolpyruvate + CO2 (R00726, EC 4.1.1.32). Catalysed by phosphoenolpyruvate carboxykinase (GTP): CUJ91_00570.
(2) Phosphoenolpyruvate <=> 2-Phospho-D-glycerate. 2-Phospho-D-glycerate <=> Phosphoenolpyruvate + H2O (R00658, EC 4.2.1.11). Catalysed by enolase 1/2/3: CUJ91_11535.
(3) 2-Phospho-D-glycerate <=> 3-Phospho-D-glycerate (R01518, EC 5.4.2.11). Catalysed by 2,3-bisphosphoglycerate-dependent phosphoglycerate mutase: CUJ91_01655; 2,3-bisphosphoglycerate-dependent phosphoglycerate mutase: CUJ91_15120.
(4) 3-Phospho-D-glycerate <=> 3-Phospho-D-glyceroyl phosphate. Reaction R01512 (pgk), as in step 2 of reaction sequence 3.
(5) 3-Phospho-D-glyceroyl phosphate <=> D-Glyceraldehyde 3-phosphate. Reaction R01061 (gap), as in step 3 of reaction sequence 3.
(6) D-Glyceraldehyde 3-phosphate <=> Glycerone phosphate. Reaction R01015 (CUJ91_05860), as in step 4 of reaction sequence 3.
(7) Glycerone phosphate + D-Glyceraldehyde 3-phosphate <=> D-Fructose 1,6-bisphosphate. Reaction R01068 (CUJ91_23255, CUJ91_14780, CUJ91_21450), as in step 5 of reaction sequence 3.
(8) D-Fructose 1,6-bisphosphate <=> D-Fructose 6-phosphate. Reaction R00762 (CUJ91_21435, CUJ91_13750), as in step 6 of reaction sequence 3.

Reaction sequence 14
(1) Chorismate <=> 4-Hydroxybenzoate. 4-Hydroxybenzoate + Pyruvate <=> Chorismate (R01302, EC 4.1.3.40). Catalysed by chorismate lyase: CUJ91_04980.
(2) 4-Hydroxybenzoate + all-trans-Polyprenyl diphosphate <=> 4-Hydroxy-3-polyprenylbenzoate. all-trans-Polyprenyl diphosphate + 4-Hydroxybenzoate <=> 4-Hydroxy-3-polyprenylbenzoate + Diphosphate (R05000, EC 2.5.1.39). Catalysed by 4-hydroxybenzoate polyprenyltransferase: CUJ91_02530.
(3) 4-Hydroxy-3-polyprenylbenzoate <=> 2-Polyprenylphenol. 2-Polyprenylphenol + CO2 <=> 4-Hydroxy-3-polyprenylbenzoate (R04985, EC 4.1.1.98). Catalysed by 4-hydroxy-3-polyprenylbenzoate decarboxylase: CUJ91_13935; flavin prenyltransferase: CUJ91_16005, CUJ91_26310, CUJ91_26695.
(4) 2-Polyprenylphenol <=> 2-Polyprenyl-6-hydroxyphenol. 2-Polyprenylphenol + NADPH + H+ + Oxygen <=> 2-Polyprenyl-6-hydroxyphenol + NADP+ + H2O (R08768, EC 1.14.13.240). Catalysed by 2-polyprenylphenol 6-hydroxylase: CUJ91_15920.
(5) 2-Polyprenyl-6-hydroxyphenol <=> 2-Polyprenyl-6-methoxyphenol. 2-Polyprenyl-6-hydroxyphenol + S-Adenosyl-L-methionine <=> 2-Polyprenyl-6-methoxyphenol + S-Adenosyl-L-homocysteine (R08769, EC 2.1.1.222). Catalysed by 2-polyprenyl-6-hydroxyphenyl methylase / 3-demethylubiquinone-9 3-methyltransferase: CUJ91_13465.
(6) 2-Polyprenyl-6-methoxyphenol <=> 2-Methoxy-6-all-trans-polyprenyl-1,4-benzoquinol. 2-Polyprenyl-6-methoxyphenol + Oxygen <=> 2-Methoxy-6-all-trans-polyprenyl-1,4-benzoquinol + H2O (R12658, EC 1.14.13.-). Catalysed by 2-octaprenyl-6-methoxyphenol hydroxylase: CUJ91_15080.
(7) 2-Methoxy-6-all-trans-polyprenyl-1,4-benzoquinol <=> 5-Methoxy-2-methyl-3-(all-trans-polyprenyl)benzene-1,4-diol. S-Adenosyl-L-methionine + 2-Methoxy-6-all-trans-polyprenyl-1,4-benzoquinol <=> S-Adenosyl-L-homocysteine + 5-Methoxy-2-methyl-3-(all-trans-polyprenyl)benzene-1,4-diol (R09737, EC 2.1.1.201). Catalysed by demethylmenaquinone methyltransferase / 2-methoxy-6-polyprenyl-1,4-benzoquinol methylase: CUJ91_02200.
(8) 5-Methoxy-2-methyl-3-(all-trans-polyprenyl)benzene-1,4-diol <=> 3-Demethylubiquinol. 5-Methoxy-2-methyl-3-(all-trans-polyprenyl)benzene-1,4-diol + Reduced acceptor + Oxygen <=> 3-Demethylubiquinol + Acceptor + H2O (R12067, EC 1.14.99.60). Catalysed by 3-demethoxyubiquinol 3-hydroxylase: CUJ91_15770.
(9) 3-Demethylubiquinol <=> Ubiquinol. S-Adenosyl-L-methionine + 3-Demethylubiquinol <=> S-Adenosyl-L-homocysteine + Ubiquinol (R12657, EC 2.1.1.64). Catalysed by 2-polyprenyl-6-hydroxyphenyl methylase / 3-demethylubiquinone-9 3-methyltransferase: CUJ91_13465.

Reaction sequence 15
(1) Oxaloacetate + Propanoyl-CoA <=> 2-Methylcitrate. 2-Methylcitrate + CoA <=> Propanoyl-CoA + Oxaloacetate + H2O (R00931, EC 2.3.3.5). Catalysed by 2-methylcitrate synthase: CUJ91_19275, CUJ91_30550.
(2) 2-Methylcitrate <=> 2-Methyl-trans-aconitate. 2-Methylcitrate <=> 2-Methyl-trans-aconitate + H2O (R11263, EC 4.2.1.117). Catalysed by 2-methylcitrate dehydratase (2-methyl-trans-aconitate forming): acnD (CUJ91_19280).
(3) 2-Methyl-trans-aconitate <=> (Z)-But-2-ene-1,2,3-tricarboxylate (R11264, EC 5.3.3.-). Catalysed by 2-methylaconitate isomerase: prpF (CUJ91_19285).
  Alternative to steps 2-3: 2-Methylcitrate <=> (Z)-But-2-ene-1,2,3-tricarboxylate. 2-Methylcitrate <=> (Z)-But-2-ene-1,2,3-tricarboxylate + H2O (R04424, EC 4.2.1.79). Catalysed by 2-methylcitrate dehydratase: prpD (CUJ91_30540).
(4) (Z)-But-2-ene-1,2,3-tricarboxylate <=> (2S,3R)-3-Hydroxybutane-1,2,3-tricarboxylate. (2S,3R)-3-Hydroxybutane-1,2,3-tricarboxylate <=> (Z)-But-2-ene-1,2,3-tricarboxylate + H2O (R04425, EC 4.2.1.99). Catalysed by aconitate hydratase A / 2-methylisocitrate dehydratase: acnA.
(5) (2S,3R)-3-Hydroxybutane-1,2,3-tricarboxylate <=> Succinate. (2S,3R)-3-Hydroxybutane-1,2,3-tricarboxylate <=> Pyruvate + Succinate (R00409, EC 4.1.3.30). Catalysed by isocitrate/methylisocitrate lyase: CUJ91_10410.
(6) Succinate <=> Fumarate. Reaction R02164 (CUJ91_18550, CUJ91_30580, sdhB, sdhC, sdhD), as in step 8 of reaction sequence 7.
(7) Fumarate <=> (S)-Malate. Reaction R01082 (CUJ91_06260, fumC), as in step 9 of reaction sequence 7.
(8) (S)-Malate <=> Oxaloacetate. Reaction R00342 (CUJ91_30560), as in step 10 of reaction sequence 7.

Reaction sequence 16
(1) ADP <=> dADP. dADP + Thioredoxin disulfide + H2O <=> Thioredoxin + ADP (R02017, EC 1.17.4.1). Catalysed by ribonucleoside-diphosphate reductase alpha chain: CUJ91_15535, CUJ91_25510; ribonucleoside-diphosphate reductase beta chain: CUJ91_15530.
(2) dADP <=> dATP. ATP + dADP <=> ADP + dATP (R01137, EC 2.7.4.6). Catalysed by nucleoside-diphosphate kinase: CUJ91_11455.
(3) New starting compound: GDP <=> dGDP. dGDP + Thioredoxin disulfide + H2O <=> GDP + Thioredoxin (R02019, EC 1.17.4.1). Catalysed by ribonucleoside-diphosphate reductase alpha chain: CUJ91_15535, CUJ91_25510; ribonucleoside-diphosphate reductase beta chain: CUJ91_15530.
(4) dGDP <=> dGTP. ATP + dGDP <=> ADP + dGTP (R01857, EC 2.7.4.6). Catalysed by nucleoside-diphosphate kinase: CUJ91_11455.
(5) New starting compound: CDP <=> dCDP. dCDP + Thioredoxin disulfide + H2O <=> Thioredoxin + CDP (R02024, EC 1.17.4.1). Catalysed by ribonucleoside-diphosphate reductase alpha chain: CUJ91_15535, CUJ91_25510; ribonucleoside-diphosphate reductase beta chain: CUJ91_15530.
(6) dCDP <=> dCTP. ATP + dCDP <=> ADP + dCTP (R02326, EC 2.7.4.6). Catalysed by nucleoside-diphosphate kinase: CUJ91_11455.
(7) New starting compound: UDP <=> dUDP. dUDP + Thioredoxin disulfide + H2O <=> Thioredoxin + UDP (R02018, EC 1.17.4.1). Catalysed by ribonucleoside-diphosphate reductase alpha chain: CUJ91_15535, CUJ91_25510; ribonucleoside-diphosphate reductase beta chain: CUJ91_15530.
(8) dUDP <=> dUTP. ATP + dUDP <=> ADP + dUTP (R02331, EC 2.7.4.6). Catalysed by nucleoside-diphosphate kinase: CUJ91_11455.

Reaction sequence 17
(1) L-Aspartate <=> Iminoaspartate. L-Aspartate + Oxygen <=> Iminoaspartate + Hydrogen peroxide (R00481, EC 1.4.3.16). Catalysed by L-aspartate oxidase: CUJ91_14150. Alternatively: L-Aspartate + NAD+ <=> Iminoaspartate + NADH + H+ (R07410, EC 1.4.1.21). Catalysed by aspartate dehydrogenase: CUJ91_29825. Alternatively: L-Aspartate + NADP+ <=> Iminoaspartate + NADPH + H+ (R07407, EC 1.4.1.21). Catalysed by aspartate dehydrogenase: CUJ91_29825.
(2) Iminoaspartate <=> Quinolinate. Quinolinate + 2 H2O + Orthophosphate <=> Iminoaspartate + Glycerone phosphate (R04292, EC 2.5.1.72). Catalysed by quinolinate synthase: CUJ91_14160.
(3) Quinolinate <=> Nicotinate D-ribonucleotide. Nicotinate D-ribonucleotide + Diphosphate + CO2 <=> Quinolinate + 5-Phospho-alpha-D-ribose 1-diphosphate (R03348, EC 2.4.2.19). Catalysed by nicotinate-nucleotide pyrophosphorylase (carboxylating): CUJ91_14155.
(4) Nicotinate D-ribonucleotide <=> Deamino-NAD+. ATP + Nicotinate D-ribonucleotide <=> Diphosphate + Deamino-NAD+ (R03005, EC 2.7.7.18). Catalysed by nicotinate-nucleotide adenylyltransferase: CUJ91_05635.
(5) Deamino-NAD+ <=> NAD+. ATP + Deamino-NAD+ + Ammonia <=> AMP + Diphosphate + NAD+ (R00189, EC 6.3.1.5). Catalysed by NAD+ synthase: CUJ91_20975. Alternatively: ATP + Deamino-NAD+ + L-Glutamine + H2O <=> AMP + Diphosphate + NAD+ + L-Glutamate (R00257, EC 6.3.5.1). Catalysed by NAD+ synthase (glutamine-hydrolysing): CUJ91_04400, CUJ91_20370.

Reaction sequence 18
(1) GTP <=> Formamidopyrimidine nucleoside triphosphate. Reaction R00428 (folE, CUJ91_31045), as in step 1 of reaction sequence 4.
(2) Formamidopyrimidine nucleoside triphosphate <=> 2,5-Diaminopyrimidine nucleoside triphosphate. Reaction R05046 (folE, CUJ91_31045), as in step 2 of reaction sequence 4.
(3) 2,5-Diaminopyrimidine nucleoside triphosphate <=> 2,5-Diamino-6-(5'-triphosphoryl-3',4'-trihydroxy-2'-oxopentyl)-amino-4-oxopyrimidine. Reaction R05048 (folE, CUJ91_31045), as in step 3 of reaction sequence 4.
(4) 2,5-Diamino-6-(5'-triphosphoryl-3',4'-trihydroxy-2'-oxopentyl)-amino-4-oxopyrimidine <=> 7,8-Dihydroneopterin 3'-triphosphate. Reaction R04639 (folE, CUJ91_31045), as in step 4 of reaction sequence 4.
(5) 7,8-Dihydroneopterin 3'-triphosphate <=> 6-Carboxy-5,6,7,8-tetrahydropterin. 7,8-Dihydroneopterin 3'-triphosphate + H2O <=> 6-Carboxy-5,6,7,8-tetrahydropterin + Acetaldehyde + Triphosphate (R09959, EC 4.1.2.50). Catalysed by 6-pyruvoyltetrahydropterin/6-carboxytetrahydropterin synthase: queD (CUJ91_00650).
(6) 6-Carboxy-5,6,7,8-tetrahydropterin <=> 7-Carboxy-7-carbaguanine. 6-Carboxy-5,6,7,8-tetrahydropterin <=> 7-Carboxy-7-carbaguanine + Ammonia (R10002, EC 4.3.99.3). Catalysed by 7-carboxy-7-deazaguanine synthase: queE (CUJ91_00645).
(7) 7-Carboxy-7-carbaguanine <=> 7-Cyano-7-carbaguanine. 2 ATP + Ammonia + 7-Carboxy-7-carbaguanine <=> 2 AMP + 2 Diphosphate + 7-Cyano-7-carbaguanine (R09978, EC 6.3.4.20). Catalysed by 7-cyano-7-deazaguanine synthase: queC (CUJ91_00640).
(8) 7-Cyano-7-carbaguanine <=> 7-Aminomethyl-7-carbaguanine. 7-Aminomethyl-7-carbaguanine + 2 NADP+ <=> 7-Cyano-7-carbaguanine + 2 NADPH + 2 H+ (R07605, EC 1.7.1.13). Catalysed by 7-cyano-7-deazaguanine reductase: CUJ91_02140.

Reaction sequence 19
(1) Betaine <=> N,N-Dimethylglycine. Betaine + NADH + H+ + Oxygen <=> N,N-Dimethylglycine + NAD+ + Formaldehyde + H2O (R13016, EC 1.14.13.251). Catalysed by glycine betaine monooxygenase A: CUJ91_23970; glycine betaine monooxygenase B: CUJ91_23965.
(2) N,N-Dimethylglycine <=> Sarcosine. N,N-Dimethylglycine + 2 Oxidized ferredoxin + H2O <=> Sarcosine + Formaldehyde + 2 Reduced ferredoxin + 2 H+ (R13028, EC 1.5.7.3). Catalysed by N,N-dimethylglycine/sarcosine dehydrogenase: CUJ91_23990; N,N-dimethylglycine/sarcosine dehydrogenase ferredoxin subunit: CUJ91_23985; N,N-dimethylglycine/sarcosine catabolism electron transfer flavoprotein subunit alpha: CUJ91_23980; N,N-dimethylglycine/sarcosine catabolism electron transfer flavoprotein subunit beta: CUJ91_23975.

This pathway is Metabolic pathways - Paraburkholderia graminis.
KEGG pathway pgp01100
